model_Lplantarum_diamond_auto (BioSystemsUM/merlinv4_paper): Glucosinolate biosynthesis
Organism: Lactiplantibacillus plantarum WCFS1
3 reactions and 1 gene.

reaction | equation | compartment | EC | gene rule | PMID
R01214__in: L-Valine + 2-Oxoglutarate <=> 3-Methyl-2-oxobutanoic acid + L-Glutamate | 2-Oxoglutarate + L-Valine ⇌ L-Glutamate + 3-Methyl-2-oxobutanoic acid | inside | 2.6.1.42, 2.6.1.6 | lp_2390 | -
R01090__in: L-Leucine + 2-Oxoglutarate <=> 4-Methyl-2-oxopentanoate + L-Glutamate | L-Leucine + 2-Oxoglutarate ⇌ L-Glutamate + 4-Methyl-2-oxopentanoate | inside | 2.6.1.42, 2.6.1.67, 2.6.1.6 | lp_2390 | -
R02199__in: L-Isoleucine + 2-Oxoglutarate <=> (S)-3-Methyl-2-oxopentanoic acid + L-Glutamate | L-Isoleucine + 2-Oxoglutarate ⇌ L-Glutamate + (S)-3-Methyl-2-oxopentanoic acid | inside | 2.6.1.42 | lp_2390 | -